303.754 (emmamglass/ProbioticsAndWomensHealth): Exchange and demand reactions
Organism: Pseudomonas putida
42 reactions.

Boundary reactions, extracellular, both ways: L-Phenylalanine; Folate; Phosphate; Mn2+; Malonate; Nitrate; L-Tryptophan; Na+; Fe2+; L-Leucine; Riboflavin; BIOT; Cl-; K+; Choline; PAN; Thiamin; Mg; L-Methionine; L-Tyrosine; Ca2+; Co2+; Nitrite; H+; H2O; L-Alanine; L-Arginine; L-Asparagine; L-Aspartate; L-Cysteine; L-Glutamine; L-Glutamate; Glycine; L-Histidine; L-Isoleucine; L-Lysine; L-Proline; L-Serine; L-Threonine; L-Valine; D-Glucose.

Boundary reactions, cytosol, leaves the system: Biomass.